MM130.1 (migp11/consistency-analysis), a genome-scale metabolic model of an organism or community that the file does not name: subsystems with one or two reactions

1. Urea:carbon-dioxide ligase (ADP-forming), EC 6.3.4.6
   H2CO3 + ATP + Urea → ADP + Allophanate + Phosphate + H+  (cytosol)
   Genes: GENE
2. Urea-1-carboxylate amidohydrolase, EC 3.5.1.54
   Allophanate + H2O + 3 H+ → 2 CO2 + 2 NH3  (cytosol)
   Genes: GENE
Subsystem: Urea decomposition

1. hydrogen-peroxide:hydrogen-peroxide oxidoreductase, EC 1.11.1.6
   2 H2O2 → 2 H2O + O2  (cytosol)
   Genes: GENE
2. Superoxide:superoxide oxidoreductase, EC 1.15.1.1
   2 O2- → H2O2 + O2  (cytosol)
   Genes: GENE
Subsystem: Protection from Reactive Oxygen Species

1. Fe(II):oxygen oxidoreductase, EC 1.16.3.1
   O2 + 4 Fe2+ + 4 H+ ⇌ 4 fe3 + 2 H2O  (cytosol)
   Genes: GENE
Subsystem: Oxidative stress

1. ATP pyrophosphate-lyase (cyclizing), EC 4.6.1.1
   ATP → PPi + cAMP  (cytosol)
   Genes: GENE
Subsystem: cAMP signaling in bacteria

1. P1,P4-Bis(5'-nucleosyl)-tetraphosphate nucleotidebisphosphohydrolase, EC 3.6.1.41
   H2O + AppppA → 2 ADP  (cytosol)
   Genes: GENE
Subsystem: EC49-61

1. Urea amidohydrolase, EC 3.5.1.5
   H2O + 2 H+ + Urea → CO2 + 2 NH3  (cytosol)
   Genes: GENE
Subsystem: Transport of Nickel and Cobalt

1. Acetate:CoA ligase (AMP-forming), EC 6.2.1.1
   CoA + ATP + Acetate + H+ ⇌ PPi + Acetyl-CoA + AMP  (cytosol)
   Genes: GENE
2. Propanoate:CoA ligase (ADP-forming), EC 6.2.1.13
   ATP + Propionate + CoA ⇌ Propionyl-CoA + ADP + Phosphate  (cytosol)
   Genes: GENE
Subsystem: Protein Acetylation and Deacetylation in Bacteria

1. UDPglucose 4-epimerase, EC 5.1.3.2
   UDP-glucose ⇌ UDP-galactose  (cytosol)
   Genes: GENE
Subsystem: N-linked Glycosylation in Bacteria

1. Acetamide amidohydrolase, EC 3.5.1.4
   Acetamide + H2O → NH3 + Acetate  (cytosol)
   Genes: GENE
2. 2-phenylacetamide amidohydrolase, EC 3.5.1.4
   2-Phenylacetamide + H+ + H2O → NH3 + PACT  (cytosol)
   Genes: GENE
Subsystem: Amidase clustered with urea and nitrile hydratase functions

1. Guanosine-3',5'-bis(diphosphate) 3'-pyrophosphohydrolase, EC 3.1.7.2
   H2O + Guanosine 3',5'-bis(diphosphate) → PPi + GDP  (cytosol)
   Genes: GENE
2. ATP:GTP 3'-pyrophosphotransferase, EC 2.7.6.5
   ATP + GTP → AMP + Guanosine 5'-triphosphate,3'-diphosphate  (cytosol)
   Genes: GENE
Subsystem: Stringent Response, (p)ppGpp metabolism

1. (R,R)-Tartrate hydro-lyase, EC 4.2.1.32
   Tartrate → H2O + Oxaloacetate  (cytosol)
   Genes: GENE
Subsystem: The Tartronate Semialdehyde Hub

1. L-Aspartic acid:oxygen oxidoreductase (deaminating), EC 1.4.3.2
   O2 + L-Aspartate + H2O → NH3 + Oxaloacetate + H2O2  (cytosol)
   Genes: GENE
Subsystem: NAD and NADP cofactor biosynthesis globa

1. UDP-N-acetyl-D-glucosamine 2-epimerase, EC 5.1.3.14
   UDP-N-acetylglucosamine + H2O ⇌ N-Acetyl-D-mannosamine + UDP  (cytosol)
   Genes: GENE
2. ATP:N-acyl-D-mannosamine 6-phosphotransferase, EC 2.7.1.60
   ATP + N-Acetyl-D-mannosamine ⇌ N-Acetylmannosamine 6-phosphate + ADP  (cytosol)
   Genes: GENE
Subsystem: CMP-N-acetylneuraminate Biosynthesis

1. GTP 7,8-8,9-dihydrolase, EC 3.5.4.16
   GTP + H2O → 7,8-Dihydroneopterin 3'-triphosphate + Formate + H+  (cytosol)
   Genes: GENE
Subsystem: tRNA modification Archaea Henri

1. Isocitrate glyoxylate-lyase, EC 4.1.3.1
   Isocitrate ⇌ Glyoxalate + Succinate  (cytosol)
   Genes: GENE
Subsystem: Glyoxylate Synthesis

1. L-Glutamate:L-cysteine gamma-ligase (ADP-forming), EC 6.3.2.2
   DL-Glutaminic acid + ATP + L-Cysteine → gamma-Glutamylcysteine + Phosphate + H+ + ADP  (cytosol)
   Genes: GENE
2. gamma-L-Glutamyl-L-cysteine:glycine ligase (ADP-forming), EC 6.3.2.3
   Glycine + gamma-Glutamylcysteine + ATP → GSH + ADP + Phosphate + H+  (cytosol)
   Genes: GENE
Subsystem: Glutathione synthesis

1. Formate:NAD+ oxidoreductase, EC 1.2.1.2
   NAD + Formate → NADH + CO2  (cytosol)
   Genes: GENE
2. formate dehydrogenase (quinone-8: 2 protons), EC 1.2.2.1
   Formate [cytosol] + Ubiquinone-8 [cytosol] + 3 H+ [cytosol] → Ubiquinol-8 [cytosol] + 2 H+ [extracellular] + CO2 [cytosol]
   Genes: GENE
Subsystem: Formate dehydrogenase

1. L-Serine:pyruvate aminotransferase, EC 2.6.1.51
   DL-Serine + Pyruvate ⇌ Hydroxypyruvate + L-Alanine  (cytosol)
   Genes: GENE
2. 5,10-Methenyltetrahydrofolate 5-hydrolase(decyclizing), EC 3.5.4.9
   5-10-Methenyltetrahydrofolate + H2O ⇌ 10-Formyltetrahydrofolate + H+  (cytosol)
   Genes: GENE
Subsystem: Serine-glyoxylate cycle

1. L-Ascorbate:hydrogen-peroxide oxidoreductase, EC 1.11.1.11
   H+ + H2O2 + L-Ascorbate → Dehydroascorbate + 2 H2O  (cytosol)
   Genes: GENE
Subsystem: Ascorbate and aldarate metabolism

1. 2-Phosphonoacetaldehyde phosphonohydrolase, EC 3.11.1.1
   Phosphonoacetaldehyde + H2O → Acetaldehyde + Phosphate  (cytosol)
   Genes: GENE
Subsystem: Phosphonate metabolism

1. ethanolamine transport in/out via proton symport, EC 2.A.3.5.-
   Aminoethanol [extracellular] + H+ [extracellular] ⇌ Aminoethanol [cytosol] + H+ [cytosol]
   Genes: GENE
2. Ethanolamine ammonia-lyase, EC 4.3.1.7
   Aminoethanol → Acetaldehyde + NH3  (cytosol)
   Genes: GENE
Subsystem: Ethanolamine utilization

1. 2-oxopent-4-enoate hydratase, EC 4.2.1.80
   Oxopent-4-enoate + H2O → 4-Hydroxy-2-oxovalerate  (cytosol)
   Genes: GENE
2. 4-hydroxy-2-oxopentanoate pyruvate-lyase, EC 4.1.3.39
   4-Hydroxy-2-oxovalerate → Pyruvate + Acetaldehyde  (cytosol)
   Genes: GENE
Subsystem: Biphenyl Degradation

1. D-sorbitol-6-phosphate:NAD 2-oxidoreductase, EC 1.1.1.140
   Sorbitol 6-phosphate + NAD ⇌ NADH + D-fructose-6-phosphate + H+  (cytosol)
   Genes: GENE
2. ATP:D-fructose-6-phosphate 1-phosphotransferase, EC 2.7.1.11
   D-fructose-6-phosphate + ATP ⇌ D-fructose-1,6-bisphosphate + ADP  (cytosol)
   Genes: GENE
Subsystem: Hexitol degradation

1. mannitol transport via PEP:Pyr PTS
   Phosphoenolpyruvate [cytosol] + D-Mannitol [extracellular] ⇌ D-mannitol-1-phosphate [cytosol] + Pyruvate [cytosol]
   Genes: GENE
2. D-Mannitol-1-phosphate:NAD+ 5-oxidoreductase, EC 1.1.1.17
   D-mannitol-1-phosphate + NAD ⇌ NADH + D-fructose-6-phosphate + H+  (cytosol)
   Genes: GENE
Subsystem: Mannitol Utilization

1. 1L-myo-Inositol-1-phosphate lyase (isomerizing), EC 5.5.1.4
   D-glucose-6-phosphate → Inositol 1-phosphate  (cytosol)
   Genes: GENE
2. myo-Inositol 1-phosphate phosphahydrolase, EC 3.1.3.25
   Inositol 1-phosphate + H2O → L-Inositol + Phosphate + H+  (cytosol)
   Genes: GENE
Subsystem: Di-Inositol-Phosphate biosynthesis

1. ATP:glycerone phosphotransferase, EC 2.7.1.29
   Glycerone + ATP ⇌ Glycerone-phosphate + ADP  (cytosol)
   Genes: GENE
2. Phosphoenolpyruvate:glycerone phosphotransferase, EC 2.7.1.121
   Glycerone + Phosphoenolpyruvate ⇌ Pyruvate + Glycerone-phosphate  (cytosol)
   Genes: GENE
Subsystem: Dihydroxyacetone kinases

1. ATP:acetate phosphotransferase, EC 2.7.2.1
   Propionate + H+ + ATP ⇌ ADP + Propionyl phosphate  (cytosol)
   Genes: GENE
2. Acetyl-CoA:formate C-acetyltransferase, EC 2.3.1.54
   2-Oxobutyrate + CoA ⇌ Propionyl-CoA + Formate  (cytosol)
   Genes: GENE
Subsystem: Threonine anaerobic catabolism gene cluster

1. Prephenate hydro-lyase (decarboxylating), EC 4.2.1.51
   Prephenate + H+ → Phenylpyruvate + H2O + CO2  (cytosol)
   Genes: GENE
Subsystem: Phenylalanine synthesis

1. Hydroxypyruvate ketol-isomerase, EC 5.3.1.22
   Hydroxypyruvate ⇌ Tartronate semialdehyde  (cytosol)
   Genes: GENE
Subsystem: Glycerate metabolism

1. 3-Phospho-D-glyceroyl phosphate phosphohydrolase, EC 3.6.1.7
   H2O + 1,3-Bisphospho-D-glycerate → Phosphate + DL-Glycerate 3-phosphate + 2 H+  (cytosol)
   Genes: GENE
Subsystem: Pyruvate metabolism II: acetyl-CoA

1. 3-Dehydroshikimate hydro-lyase, EC 4.2.1.-
   3-Dehydroshikimate → Protocatechuate + H2O  (cytosol)
   Genes: GENE
2. Quinate:pyrroloquinoline-quinone 5-oxidoreductase, EC 1.1.99.25
   Quinate + Pyrroloquinoline-quinone → 5-Dehydroquinate + PQQH2  (cytosol)
   Genes: GENE
Subsystem: Quinate degradation

1. Dimethylallyl-diphosphate:isopentenyl-diphosphate, EC 2.5.1.1
   DMAPP + Isopentenyldiphosphate → PPi + Geranyldiphosphate  (cytosol)
   Genes: GENE
2. Geranyl-diphosphate:isopentenyl-diphosphate geranyltrans-transferase, EC 2.5.1.1
   Geranyldiphosphate + Isopentenyldiphosphate → PPi + Farnesyldiphosphate  (cytosol)
   Genes: GENE
Subsystem: Carotenoids

1. Pyridoxine:oxygen oxidoreductase (deaminating), EC 1.1.3.12
   Pyridoxol + O2 → H2O2 + Pyridoxal  (cytosol)
   Genes: GENE
Subsystem: Pyridoxin(Vitamin B6) Degradation Pathway

1. Chorismate pyruvatemutase, EC 5.4.99.5
   Chorismate → Prephenate  (cytosol)
   Genes: GENE
Subsystem: Chorismate Synthesis

1. (R)-Glycerate:NADP+ oxidoreductase, EC 1.1.1.60
   NADP + Glycerate ⇌ Tartronate semialdehyde + H+ + NADPH  (cytosol)
   Genes: GENE
Subsystem: Allantoin Utilization

1. gamma-L-Glutamyl-L-cysteinyl-glycine:spermidine ligase (ADP-forming), EC 6.3.1.8
   GSH + ATP + Spermidine → Phosphate + Glutathionylspermidine + H+ + ADP  (cytosol)
   Genes: GENE
Subsystem: Glutathionylspermidine and Trypanothione

1. 2-Oxoadipate:lipoamde 2-oxidoreductase(decarboxylating and, EC 1.2.4.2
   CoA + 2-Oxoadipate + NAD → Glutaryl-CoA + NADH + CO2  (cytosol)
   Genes: GENE
Subsystem: Tryptophan metabolism

1. Acetyl-CoA:D-glucosamine-6-phosphate N-acetyltransferase, EC 2.3.1.4
   D-Glucosamine phosphate + Acetyl-CoA → CoA + N-Acetyl-D-glucosamine 6-phosphate + H+  (cytosol)
   Genes: GENE
2. N-Acetyl-D-glucosamine 1-phosphate 1,6-phosphomutase, EC 5.4.2.3
   N-Acetyl-D-glucosamine 6-phosphate ⇌ N-Acetyl-D-glucosamine1-phosphate  (cytosol)
   Genes: GENE
Subsystem: UDP-N-acetylmuramate from Fructose-6-phosphate Biosynthesis

1. D-fructose transport via PEP:Pyr PTS
   arabino-Hexulose [extracellular] + Phosphoenolpyruvate [cytosol] ⇌ D-fructose-1-phosphate [cytosol] + Pyruvate [cytosol]
   Genes: GENE
2. ATP:D-fructose-1-phosphate 6-phosphotransferase, EC 2.7.1.56
   ATP + D-fructose-1-phosphate ⇌ ADP + D-fructose-1,6-bisphosphate  (cytosol)
   Genes: GENE
Subsystem: Fructose utilization

1. dUTP nucleotidohydrolase, EC 3.6.1.19
   dUTP + H2O → PPi + dUMP  (cytosol)
   Genes: GENE
Subsystem: Nudix proteins (nucleoside triphosphate hydrolases)

1. Phenylacetate:CoA ligase, EC 6.2.1.30
   CoA + PACT + ATP → PPi + Phenylacetyl-CoA + AMP  (cytosol)
   Genes: GENE
Subsystem: Phenylacetyl-CoA catabolic pathway (core)

1. D-Fructose 1-phosphate D-glyceraldehyde-3-phosphate-lyase, EC 4.1.2.13
   D-fructose-1-phosphate ⇌ Glycerone-phosphate + D-Glyceraldehyde  (cytosol)
   Genes: GENE
Subsystem: Fructose-bisphosphate aldolase protein family

1. UDP-N-acetylmuramoyl-L-alanyl-D-glutamate:meso-2,6-, EC 6.3.2.13
   ATP + UDP-N-acetylmuramoyl-L-alanyl-D-glutamate + meso-2,6-Diaminopimelate → ADP + Phosphate + UDP-N-acetylmuramoyl-L-alanyl-D-gamma-glutamyl-meso-2-6-diaminopimelate + H+  (cytosol)
   Genes: GENE
Subsystem: Methicillin resistance in Staphylococci

1. D-O-Phosphoserine phosphohydrolase, EC 3.1.3.3
   D-O-Phosphoserine + H2O → D-Serine + Phosphate + H+  (cytosol)
   Genes: GENE
Subsystem: SigmaB stress responce regulation

1. 2-Acetolactate carboxy-lyase, EC 4.1.1.5
   H+ + ALCTT → CO2 + (R)-3-Hydroxybutan-2-one  (cytosol)
   Genes: GENE
2. pyruvate oxidase, EC 1.2.2.2
   Ubiquinone-8 + H2O + Pyruvate → Acetate + CO2 + Ubiquinol-8  (cytosol)
   Genes: GENE
Subsystem: Murein hydrolase regulation and cell death

1. L-3-Aminobutyryl-CoA ammonia-lyase, EC 4.3.1.14
   L-3-Aminobutyryl-CoA → Crotonyl-CoA + NH3  (cytosol)
   Genes: GENE
Subsystem: Lysine fermentation to acetate and butyrate

1. Octopamine hydro-lyase (deaminating), EC 4.2.1.87
   Octopamine → 4-Hydroxyphenylacetaldehyde + NH3  (cytosol)
   Genes: GENE
Subsystem: Aromatic biogenic amine degradation

1. O-Succinylbenzoyl-CoA 1,4-dihydroxy-2-naphthoate-lyase, EC 4.1.3.36
   Succinylbenzoyl-CoA → CoA + 1-4-Dihydroxy-2-naphthoate  (cytosol)
   Genes: GENE
2. 1,4-dihydroxy-2-naphthoate octaprenyltransferase, EC 2.5.1.74
   Farnesylfarnesylgeraniol + 1-4-Dihydroxy-2-naphthoate + H+ → PPi + 2-Demethylmenaquinol 8 + CO2  (cytosol)
   Genes: GENE
Subsystem: Undetermined and Phylloquinone Biosynthesis

1. UDP-N-acetylmuramoyl-L-alanyl-D-glutamyl-meso-2,6-, EC 6.3.2.10
   UDP-N-acetylmuramoyl-L-alanyl-D-gamma-glutamyl-meso-2-6-diaminopimelate + ATP + Ala-Ala → Phosphate + H+ + UDP-N-acetylmuramoyl-L-alanyl-D-glutamyl-6-carboxy-L-lysyl-D-alanyl- D-alanine + ADP  (cytosol)
   Genes: GENE
Subsystem: Peptidoglycan Biosynthesis 2

1. FMNH2:NADP+ oxidoreductase, EC 1.5.1.29
   NADPH + FMN + H+ → FMNH2 + NADP  (cytosol)
   Genes: GENE
Subsystem: Glutaredoxins

1. carbamoyl-phosphate:N2-acetyl-L-ornithine carbamoyltransferase, EC 2.1.3.9
   Carbamoylphosphate + N-Acetylornithine → N-Acetyl-L-citrulline + Phosphate + 2 H+  (cytosol)
   Genes: GENE
Subsystem: Arginine Biosynthesis extended

1. pyrimidine phosphatase, EC 3.1.3.-
   H2O + 5-Amino-6--5-phosphoribitylaminouracil → Phosphate + 4--1-D-Ribitylamino-5-aminouracil + H+  (cytosol)
   Genes: GENE
Subsystem: Riboflavin

1. L-Glutamate-ABC transport, EC 3.6.3.21
   DL-Glutaminic acid [extracellular] + ATP [cytosol] + H2O [cytosol] → ADP [cytosol] + Phosphate [cytosol] + H+ [cytosol] + DL-Glutaminic acid [cytosol]
   Genes: GENE
2. L-Aspartate-ABC transport, EC 3.6.3.21
   ATP [cytosol] + L-Aspartate [extracellular] + H2O [cytosol] → ADP [cytosol] + Phosphate [cytosol] + H+ [cytosol] + L-Aspartate [cytosol]
   Genes: GENE
Subsystem: ABC transporter glutamate aspartate (TC 3.A.1.3.4)

1. Manganese-ABC transport, EC 3.6.3.35, 3.A.1.15.-, 7.2.2.c
   ATP [cytosol] + Mn2+ [extracellular] + H2O [cytosol] → ADP [cytosol] + Phosphate [cytosol] + Mn2+ [cytosol] + H+ [cytosol]
   Genes: GENE
2. manganese transport in via proton symport, EC 2.A.55.-.-
   H+ [extracellular] + Mn2+ [extracellular] → Mn2+ [cytosol] + H+ [cytosol]
   Genes: GENE
Subsystem: Transport of Manganese

1. Zinc-ABC transport, EC 3.A.1.15.-, 7.2.2.s
   Zn2+ [extracellular] + ATP [cytosol] + H2O [cytosol] → ADP [cytosol] + Zn2+ [cytosol] + Phosphate [cytosol] + H+ [cytosol]
   Genes: GENE
Subsystem: Transport of Zinc

1. L-Glutamine-ABC transport, EC 3.6.3.21, 7.4.2.1
   L-Glutamine [extracellular] + ATP [cytosol] + H2O [cytosol] → ADP [cytosol] + Phosphate [cytosol] + H+ [cytosol] + L-Glutamine [cytosol]
   Genes: GENE
Subsystem: ABC transporter glutamine (TC 3.A.1.3.2)

1. Nitrate-ABC transport, EC 3.6.3.26, 7.3.2.e
   ATP [cytosol] + Nitrate [extracellular] + H2O [cytosol] → ADP [cytosol] + Nitrate [cytosol] + Phosphate [cytosol] + H+ [cytosol]
   Genes: GENE
2. Taurine-ABC transport, EC 3.6.3.36, 3.A.1.17.-
   Taurine [extracellular] + ATP [cytosol] + H2O [cytosol] → Phosphate [cytosol] + Taurine [cytosol] + H+ [cytosol] + ADP [cytosol]
   Genes: GENE
Subsystem: Alkanesulfonate assimilation

1. Thiamin-ABC transport, EC 7.6.2.p
   Thiamin [extracellular] + ATP [cytosol] + H2O [cytosol] → ADP [cytosol] + Phosphate [cytosol] + Thiamin [cytosol] + H+ [cytosol]
   Genes: GENE
2. Biotin ABC transporter
   BIOT [extracellular] + ATP [cytosol] + H2O [cytosol] → ADP [cytosol] + Phosphate [cytosol] + BIOT [cytosol] + H+ [cytosol]
   Genes: GENE
Subsystem: ECF class transporters

1. Potassium uptake, EC 1.A.1.-.-
   K+ [extracellular] ⇌ K+ [cytosol]
   Genes: GENE
Subsystem: Potassium homeostasis

1. Proton sodium antiport
   Na+ [extracellular] + H+ [cytosol] ⇌ H+ [extracellular] + Na+ [cytosol]
   Genes: GENE
Subsystem: Sodium Hydrogen Antiporter

1. Na+ Glutamine symporter
   L-Glutamine [extracellular] + Na+ [extracellular] ⇌ Na+ [cytosol] + L-Glutamine [cytosol]
   Genes: GENE
2. 4-aminobutyrate/glutamate antiport
   DL-Glutaminic acid [extracellular] + GABA [cytosol] ⇌ GABA [extracellular] + DL-Glutaminic acid [cytosol]
   Genes: GENE
Subsystem: Acid resistance mechanisms

1. FE3t4
   fe3 [extracellular] → fe3 [cytosol]
   Genes: GENE
Subsystem: Cryptic ferrous iron transporter EfeUOB

1. ZN2t4
   Zn2+ [cytosol] + K+ [extracellular] + H+ [extracellular] ⇌ Zn2+ [extracellular] + K+ [cytosol] + H+ [cytosol]
   Genes: GENE
Subsystem: Cobalt-zinc-cadmium resistance

1. Ammonia transport via diffusion
   NH3 [extracellular] ⇌ NH3 [cytosol]
   Genes: GENE
Subsystem: Ammonia assimilation

1. Arsenate transporter
   Arsenate [cytosol] → Arsenate [extracellular]
   Genes: GENE
2. arsenite transporter via uniport
   Arsenite [extracellular] → Arsenite [cytosol]
   Genes: GENE
Subsystem: Arsenic resistance

1. Glucose-6-phosphate transport via phosphate antiport
   D-glucose-6-phosphate [extracellular] + 2 Phosphate [cytosol] ⇌ D-glucose-6-phosphate [cytosol] + 2 Phosphate [extracellular]
   Genes: GENE
2. Mannose-6-phosphate transport via phosphate antiport
   2 Phosphate [cytosol] + D-mannose-6-phosphate [extracellular] ⇌ 2 Phosphate [extracellular] + D-mannose-6-phosphate [cytosol]
   Genes: GENE
Subsystem: Hexose Phosphate Uptake System

1. L-lactate reversible transport via proton symport
   H+ [extracellular] + L-Lactate [extracellular] ⇌ H+ [cytosol] + L-Lactate [cytosol]
   Genes: GENE
Subsystem: Lactate utilization

1. melibiose transport in via symport
   H+ [extracellular] + Melibiose [extracellular] ⇌ H+ [cytosol] + Melibiose [cytosol]
   Genes: GENE
Subsystem: Melibiose Utilization

1. magnesium transport in/out via permease (no H+), EC 1.A.35.-.-
   Mg [extracellular] → Mg [cytosol]
   Genes: GENE
2. cobalt transport in/out via permease (no H+)
   Co2+ [extracellular] → Co2+ [cytosol]
   Genes: GENE
Subsystem: Campylobacter Iron Metabolism

1. rxn05938, EC 1.2.7.1
   Reducedferredoxin + CO2 + Acetyl-CoA + H+ ⇌ Oxidizedferredoxin + Pyruvate + CoA  (cytosol)
   Genes: GENE
Subsystem: Pyruvate:ferredoxin oxidoreductase

1. L-methionine:oxidized-thioredoxin S-oxidoreductase, EC 1.8.4.13
   L-Methionine S-oxide + trdrd → trdox + 2-Amino-4-(methylthio)butyric acid + H2O  (cytosol)
   Genes: GENE
Subsystem: Peptide methionine sulfoxide reductase

1. reduced ferredoxin:dinitrogen oxidoreductase (ATP-hydrolysing), EC 1.18.6.1
   N2 + 16 ATP + 8 Reducedferredoxin + 16 H2O → 8 Oxidizedferredoxin + 2 NH3 + H2 + 16 ADP + 16 Phosphate + 6 H+  (cytosol)
   Genes: GENE
Subsystem: Nitrogen fixation

1. L-Glutamate:tRNA(Glu) ligase (AMP-forming), EC 6.1.1.17
   DL-Glutaminic acid + tRNA-Glu + H+ + ATP → PPi + L-Glutamyl-tRNA-Glu + AMP  (cytosol)
   Genes: GENE
Subsystem: Glu-tRNA(Gln) transamidation

1. rxn07847, EC 4.3.-.-
   H4MPT + Formaldehyde → 5,10-Methylenetetrahydromethanopterin + H2O  (cytosol)
   Genes: GENE
2. rxn07848, EC 1.5.1.-
   NADP + 5,10-Methylenetetrahydromethanopterin → NADPH + 5,10-Methenyltetrahydromethanopterin  (cytosol)
   Genes: GENE
Subsystem: Methane metabolism

1. hydrogen peroxide reductase (thioredoxin), EC 1.11.1.-
   trdrd + H2O2 → trdox + 2 H2O  (cytosol)
   Genes: GENE
Subsystem: Glycine reductase

1. hydrogenase (ubiquinone-8: 2 protons), EC 1.18.99.1
   Ubiquinone-8 [cytosol] + H2 [cytosol] + 2 H+ [cytosol] → Ubiquinol-8 [cytosol] + 2 H+ [extracellular]
   Genes: GENE
Subsystem: Formate hydrogenase

1. Trimethylamine N-oxide reductase (menaquinol 8)
   Menaquinol 8 [cytosol] + H+ [extracellular] + (CH3)3NO [extracellular] ⇌ (CH3)3N [extracellular] + H2O [extracellular] + Menaquinone 8 [cytosol]
   Genes: GENE
2. Trimethylamine N-oxide reductase (demethylmenaquinol 8)
   H+ [extracellular] + 2-Demethylmenaquinol 8 [cytosol] + (CH3)3NO [extracellular] ⇌ 2-Demethylmenaquinone 8 [cytosol] + H2O [extracellular] + (CH3)3N [extracellular]
   Genes: GENE
Subsystem: trimethylamine N-oxide (TMAO) reductase

1. chlorideion transport out via diffusion
   Cl- [extracellular] → Cl- [cytosol]
   Genes: GENE
Subsystem: CO2 uptake

1. transport of malonate [extraorganism-cytosol](secondary symport)
   Malonate [extracellular] + Na+ [extracellular] → Na+ [cytosol] + Malonate [cytosol]
   Genes: GENE
2. malonate decarboxylase, EC 4.1.1.88, 4.1.1.89
   H+ + Malonate → Acetate + CO2  (cytosol)
   Genes: GENE
Subsystem: Malonate decarboxylase

1. tricarballylate dehydrogenase
   Ubiquinone-8 + tricarballylate ⇌ cis-Aconitate + Ubiquinol-8  (cytosol)
   Genes: GENE
Subsystem: Tricarballylate Utilization